AGORA2 Salmonella enterica subsp enterica serovar Agona str 69 H 06: Fatty acid oxidation
Organism: Salmonella enterica subsp enterica serovar Agona str 69 H 06
21 reactions and 19 genes.

- Acetyl-CoA + Butanoyl-CoA <=> 3-Oxohexanoyl-CoA + CoA in the cytosol. acetyl-CoA C-acyltransferase (butanoyl-CoA) (r) (EC 2.3.1.16), encoded by (SA69_RS27230 or SA69_RS22005 or WP_001248128.1 or WP_000438781.1) or (SA69_RS17980 or WP_000665980.1 or SA69_RS22005 or SA69_RS27230). MetaNetX MNXR343.
- Acetyl-CoA + Hexanoyl-CoA (n-C6:0CoA) <=> 3-Oxooctanoyl-CoA + CoA in the cytosol. acetyl-CoA C-acyltransferase (hexanoyl-CoA) (r) (EC 2.3.1.16), encoded by SA69_RS22005 or SA69_RS27230 or WP_001248128.1 or WP_000438781.1. MetaNetX MNXR344.
- Acetyl-CoA + Octanoyl-CoA (n-C8:0CoA) <=> 3-Oxodecanoyl-CoA + CoA in the cytosol. acetyl-CoA C-acyltransferase (octanoyl-CoA) (r) (EC 2.3.1.16), encoded by SA69_RS27230 or SA69_RS22005 or WP_001248128.1 or WP_000438781.1. MetaNetX MNXR345.
- Acetyl-CoA + Decanoyl-CoA (n-C10:0CoA) <=> 3-Oxododecanoyl-CoA + CoA in the cytosol. acetyl-CoA C-acyltransferase (decanoyl-CoA) (r) (EC 2.3.1.16), encoded by SA69_RS27230 or SA69_RS22005 or WP_000438781.1 or WP_001248128.1. MetaNetX MNXR346.
- Acetyl-CoA + Dodecanoyl-CoA (n-C12:0CoA) <=> 3-Oxotetradecanoyl-CoA + CoA in the cytosol. acetyl-CoA C-acyltransferase (dodecanoyl-CoA) (r) (EC 2.3.1.16), encoded by SA69_RS22005 or SA69_RS27230 or WP_001248128.1 or WP_000438781.1. MetaNetX MNXR347.
- Acetyl-CoA + Tetradecanoyl-CoA (n-C14:0CoA) <=> 3-oxopalmitoyl-CoA(4-) + CoA in the cytosol. acetyl-CoA C-acyltransferase (tetradecanoyl-CoA) (r) (EC 2.3.1.16), encoded by WP_001248128.1 or WP_000438781.1 or SA69_RS22005 or SA69_RS27230. MetaNetX MNXR348.
- H2O + O-Acylcarnitine <=> R total + L-Carnitine + H+ in the cytosol. O-Acylcarnitine acylhydrolase, encoded by WP_000815468.1 or SA69_RS25510.
- L-Carnitine + crotonobetainyl-CoA <=> L-Carnitinyl-CoA + crotonobetaine in the cytosol. crotonobetainyl-CoA: carnitine CoA transferase (EC 2.8.3.21), encoded by SA69_RS07735. MetaNetX MNXR94174.
- gamma-butyrobetainyl-CoA + NAD+ <=> crotonobetainyl-CoA + H+ + NADH in the cytosol. Butyrobetainyl-CoA conversion to crotonobetainyl-CoA, no gene assigned.
- cis,cis-11,14-eicosadienoyl-CoA + H2O => CoA + Cis,Cis-11,14-Eicosadienoic Acid + H+ in the cytosol. Acylcoa Hydrolase, Cis, Cis-11, 14-Eicosadienoyl Coenzyme A, encoded by SA69_RS25700 or WP_000425488.1.
- (13Z,16Z)-Docosadi-13,16-enoyl-CoA + H2O <=> CoA + 13,16-Docosadienoic acid + 2 H+ in the cytosol. (13Z,16Z)-Docosadi-13,16-enoyl-CoA hydrolase, encoded by WP_000425488.1 or SA69_RS25700.
- H2O + Octanoyl-ACP (n-C8:0ACP) => acyl carrier protein + H+ + octanoate (n-C8:0) in the cytosol. fatty-acyl-ACP hydrolase (EC 3.1.2.21), encoded by SA69_RS25700 or WP_000425488.1. MetaNetX MNXR82687.
- acyl carrier protein + Acetyl-CoA <=> Acetyl-ACP + CoA in the cytosol. Acetyl Coenzyme A Acp Transacylase (EC 2.3.1.38), encoded by SA69_RS25365 and SA69_RS25385. MetaNetX MNXR35617.
- Decanoyl-ACP (n-C10:0ACP) + H2O <=> acyl carrier protein + caprate + H+ in the cytosol. fatty-acyl-ACP hydrolase, encoded by SA69_RS25700 or WP_000425488.1.
- acyl carrier protein + Malonyl-CoA <=> CoA + Malonyl-[acyl-carrier protein] in the cytosol. Malonyl Coenzyme A-Acp Transacylase (EC 2.3.1.85), encoded by SA69_RS25370. MetaNetX MNXR35619.
- (S)-3-Hydroxyacyl-CoA + NAD+ <=> 3-Oxoacyl-CoA + H+ + NADH in the cytosol. (3S)-3-Hydroxyacyl-CoA:NAD+ oxidoreductase, encoded by SA69_RS27235 or SA69_RS22000.
- clupanodonyl CoA + H2O => clupanodonic acid + CoA + H+ in the cytosol. Palmitoyl Coenzyme A Hydrolase (EC 3.1.2.2), encoded by WP_000425488.1 or SA69_RS25700.
- 11Z,14Z,17Z-Eicosatrienoyl Coenzyme A + H2O => 11,14,17-Eicosatrienoic acid + CoA + H+ in the cytosol. Palmitoyl Coenzyme A Hydrolase (EC 3.1.2.2), encoded by WP_000425488.1 or SA69_RS25700.
- adrenyl coenzyme A + H2O => adrenic acid + CoA + H+ in the cytosol. Palmitoyl Coenzyme A Hydrolase (EC 3.1.2.2), encoded by WP_000425488.1 or SA69_RS25700.
- O2 + Palmitoyl-CoA (n-C16:0CoA) + All-trans-Retinol => Retinyl Palmitate + CoA + H2O in the cytosol. Palmitoyl-CoA:retinol O-acyltransferase, encoded by SA69_RS20615 or WP_000086692.1.
- H2O + leukotriene C4(2-) <=> L-glutamate + Leukotriene D4 in the cytosol. (5-Glutamyl)-Peptide:Amino-Acid 5-Glutamyltransferase Arachidonic Acid Metabolism (EC 3.4.19.14), encoded by WP_001113057.1. MetaNetX MNXR100134.